Zeatin biosynthesis in Pseudomonas aeruginosa
Subsystem of Pseudomonas_aeruginosa_M74707_SEED_model (liaochen1988/Source_code_for_Pseudomonas_Metabolomics_Paper), a genome-scale metabolic model of Pseudomonas aeruginosa. It holds 3 reactions and 2 genes.
The model file names no subsystems; reactions are grouped by the subsystem or pathway that their identifiers have in BiGG, VMH, KEGG or MetaCyc, so a group may be only a fragment of its pathway.

1. UDP-D-xylose:zeatin O-beta-D-xylosyltransferase (rxn01528_c0), EC 2.4.2.40
   UDP-xylose + Zeatin ⇌ UDP + O-beta-D-Xyloxylzeatin  (cytosol_0)
   Genes: fig|287.6625.peg.2103

2. 2-Isopentenyl-diphosphate:ATP delta2-isopentenyltransferase (rxn07841_c0), EC 2.5.1.-, 2.5.1.112
   ATP + DMAPP ⇌ PPi + H+ + Isopentenyl-ATP  (cytosol_0)
   Genes: fig|287.6625.peg.5239

3. 2-Isopentenyl-diphosphate:ADP delta2-isopentenyltransferase (rxn07842_c0), EC 2.5.1.-, 2.5.1.112
   ADP + DMAPP ⇌ PPi + H+ + Isopentenyl-ADP  (cytosol_0)
   Genes: fig|287.6625.peg.5239